# Cardiolipin Biosynthesis CL(a-13:0/14:0/i-16:0/22:0) (SMP0309595)

Organism: Mus musculus
Category: Metabolite Pathway / Metabolic

## Description
Cardiolipin (CL) is an important component of the inner mitochondrial membrane where it constitutes about 20% of the total lipid composition. It is essential for the optimal function of numerous enzymes that are involved in mitochondrial energy metabolism (Wikipedia). Cardiolipin biosynthesis occurs mainly in the mitochondria, but there also exists an alternative synthesis route for CDP-diacylglycerol that takes place in the endoplasmic reticulum. This second route may supplement this pathway. All membrane-localized enzymes are coloured dark green in the image. First, dihydroxyacetone phosphate (or glycerone phosphate) from glycolysis is used by the cytosolic enzyme glycerol-3-phosphate dehydrogenase [NAD(+)] to synthesize sn-glycerol 3-phosphate. Second, the mitochondrial outer membrane enzyme glycerol-3-phosphate acyltransferase esterifies an acyl-group to the sn-1 position of sn-glycerol 3-phosphate to form 1-acyl-sn-glycerol 3-phosphate (lysophosphatidic acid or LPA). Third, the enzyme 1-acyl-sn-glycerol-3-phosphate acyltransferase converts LPA into phosphatidic acid (PA or 1,2-diacyl-sn-glycerol 3-phosphate) by esterifying an acyl-group to the sn-2 position of the glycerol backbone. PA is then transferred to the inner mitochondrial membrane to continue cardiolipin synthesis. Fourth, magnesium-dependent phosphatidate cytidylyltransferase catalyzes the conversion of PA into CDP-diacylglycerol. Fifth, CDP-diacylglycerol--glycerol-3-phosphate 3-phosphatidyltransferase synthesizes phosphatidylglycerophosphate (PGP). Sixth, phosphatidylglycerophosphatase and protein-tyrosine phosphatase dephosphorylates PGP to form phosphatidylglycerol (PG). Last, cardiolipin synthase catalyzes the synthesis of cardiolipin by transferring a phosphatidyl group from a second CDP-diacylglycerol to PG. It requires a divalent metal cation cofactor.

## References
PMID 3027100, PMID 3755721, PMID 3015943, PMID 1721057, PMID 16682971, PMID 16141072